# Pyrimidine metabolism - Thermotoga sp. Cell2
KEGG pathway thz00240
Organism: Thermotoga sp. Cell2 (Prokaryotes > Bacteria > Thermotogota > Thermotoga)
The steps and any description are KEGG's general ones. This genome's genes are matched to them by orthology.
Only part of this genome's gene assignments is listed here.
Class: Metabolism > Nucleotide metabolism

De novo pyrimidine biosynthesis, glutamine (+ PRPP) => UMP (module M00051, complete in this genome):
Step 1: L-Glutamine => Carbamoyl phosphate. 2 ATP + L-Glutamine + HCO3- + H2O <=> 2 ADP + Orthophosphate + L-Glutamate + Carbamoyl phosphate (R00575, EC 6.3.5.5). Catalysed by carbamoyl-phosphate synthase large subunit: CELL2_01975; carbamoyl-phosphate synthase small subunit: CELL2_01970.
Step 2: Carbamoyl phosphate => N-Carbamoyl-L-aspartate. Carbamoyl phosphate + L-Aspartate <=> Orthophosphate + N-Carbamoyl-L-aspartate (R01397, EC 2.1.3.2). Catalysed by aspartate carbamoyltransferase: pyrB (CELL2_06050).
Step 3: N-Carbamoyl-L-aspartate <=> (S)-Dihydroorotate. (S)-Dihydroorotate + H2O <=> N-Carbamoyl-L-aspartate (R01993, EC 3.5.2.3). Catalysed by dihydroorotase: pyrC (CELL2_03105).
Step 4: (S)-Dihydroorotate <=> Orotate. (S)-Dihydroorotate + NAD+ <=> Orotate + H+ + NADH (R01869, EC 1.3.1.14). Catalysed by dihydroorotate dehydrogenase (NAD+) catalytic subunit: CELL2_03115.
Step 5: Orotate + 5-Phospho-alpha-D-ribose 1-diphosphate <=> Orotidine 5'-phosphate. Orotidine 5'-phosphate + Diphosphate <=> Orotate + 5-Phospho-alpha-D-ribose 1-diphosphate (R01870, EC 2.4.2.10). Catalysed by orotate phosphoribosyltransferase: pyrE (CELL2_03125).
Step 6: Orotidine 5'-phosphate => UMP. Orotidine 5'-phosphate <=> UMP + CO2 (R00965, EC 4.1.1.23). Catalysed by orotidine-5'-phosphate decarboxylase: CELL2_03120.

Pyrimidine ribonucleotide biosynthesis, UMP => UDP/UTP,CDP/CTP (module M00052, partly present):
Step 1: UMP <=> UDP. ATP + UMP <=> ADP + UDP (R00158, EC 2.7.4.22). Catalysed by uridylate kinase: pyrH (CELL2_06255).
Step 2: UDP <=> UTP. Reaction R00156.
Step 3: UTP => CTP. ATP + UTP + Ammonia <=> ADP + Orthophosphate + CTP (R00571, EC 6.3.4.2). Catalysed by CTP synthase: pyrG (CELL2_00655). Alternatively: ATP + UTP + L-Glutamine + H2O <=> ADP + Orthophosphate + CTP + L-Glutamate (R00573, EC 6.3.4.2). Catalysed by CTP synthase: pyrG.
Step 4: CTP <=> CDP. Reaction R00570.

Further reactions:
  UDP => dUDP. dUDP + Thioredoxin disulfide + H2O <=> Thioredoxin + UDP (R02018, EC 1.17.4.1). Catalysed by ribonucleoside-diphosphate reductase alpha chain: CELL2_04175.
  dUMP => dTMP. 5,10-Methylenetetrahydrofolate + dUMP + NADPH + H+ <=> Tetrahydrofolate + dTMP + NADP+ (R06613, EC 2.1.1.148). Catalysed by thymidylate synthase (FAD): thyX (CELL2_02530).
  dTMP => dTDP. ATP + dTMP <=> ADP + dTDP (R02094, EC 2.7.4.9). Catalysed by dTMP kinase: CELL2_08560.
  Uracil => UMP. UMP + Diphosphate <=> Uracil + 5-Phospho-alpha-D-ribose 1-diphosphate (R00966, EC 2.4.2.9). Catalysed by uracil phosphoribosyltransferase: upp (CELL2_01085).
  UMP => Uridine. UMP + H2O <=> Uridine + Orthophosphate (R00963, EC 3.1.3.5). Catalysed by 5'/3'-nucleotidase: CELL2_05945; 5'-nucleotidase / UDP-sugar diphosphatase: ushA (CELL2_04770).
  Uridine => UMP. ATP + Uridine <=> ADP + UMP (R00964, EC 2.7.1.48). Catalysed by uridine kinase: CELL2_00930.
  Uracil <=> Pseudouridine 5'-phosphate. Uracil + D-Ribose 5-phosphate <=> Pseudouridine 5'-phosphate + H2O (R01055, EC 4.2.1.70). Catalysed by pseudouridylate synthase: CELL2_06915.
  Uridine => UMP. UTP + Uridine <=> UDP + UMP (R00967). Catalysed by uridine kinase: CELL2_00930.
  Uridine => UMP. GTP + Uridine <=> GDP + UMP (R00968, EC 2.7.1.48). Catalysed by uridine kinase: CELL2_00930.
  Uridine => UMP. ITP + Uridine <=> IDP + UMP (R00970). Catalysed by uridine kinase: CELL2_00930.
  Uridine <=> Uracil. Uridine + Orthophosphate <=> Uracil + alpha-D-Ribose 1-phosphate (R01876, EC 2.4.2.2). Catalysed by pyrimidine-nucleoside phosphorylase: CELL2_05990.
  Uridine => UMP. dGTP + Uridine <=> dGDP + UMP (R01880). Catalysed by uridine kinase: CELL2_00930.
  Uridine => UMP. dTTP + Uridine <=> dTDP + UMP (R02097). Catalysed by uridine kinase: CELL2_00930.
  Uridine => UMP. dCTP + Uridine <=> dCDP + UMP (R02327). Catalysed by uridine kinase: CELL2_00930.
  Uridine => UMP. dUTP + Uridine <=> dUDP + UMP (R02332). Catalysed by uridine kinase: CELL2_00930.
  dUMP => dUDP. ATP + dUMP <=> ADP + dUDP (R02098, EC 2.7.4.9). Catalysed by dTMP kinase: CELL2_08560.
  dUMP => Deoxyuridine. dUMP + H2O <=> Deoxyuridine + Orthophosphate (R02102, EC 3.1.3.5). Catalysed by 5'/3'-nucleotidase: CELL2_05945; 5'-nucleotidase / UDP-sugar diphosphatase: ushA.
  Deoxyuridine => dUMP. ATP + Deoxyuridine <=> ADP + dUMP (R02099, EC 2.7.1.21). Catalysed by thymidine kinase: CELL2_02740.
  Deoxyuridine <=> Uracil. Deoxyuridine + Orthophosphate <=> Uracil + 2-Deoxy-D-ribose 1-phosphate (R02484, EC 2.4.2.2). Catalysed by pyrimidine-nucleoside phosphorylase: CELL2_05990.
  dTMP => Thymidine. dTMP + H2O <=> Thymidine + Orthophosphate (R01569, EC 3.1.3.5). Catalysed by 5'/3'-nucleotidase: CELL2_05945; 5'-nucleotidase / UDP-sugar diphosphatase: ushA.
  Thymidine => dTMP. ATP + Thymidine <=> ADP + dTMP (R01567, EC 2.7.1.21). Catalysed by thymidine kinase: CELL2_02740.
  Thymidine <=> Thymine + 2-Deoxy-D-ribose 1-phosphate. Thymidine + Orthophosphate <=> Thymine + 2-Deoxy-D-ribose 1-phosphate (R01570, EC 2.4.2.2). Catalysed by pyrimidine-nucleoside phosphorylase: CELL2_05990.
  UTP => dUTP. UTP + Formate <=> dUTP + CO2 + H2O (R11635, EC 1.1.98.6). Catalysed by ribonucleoside-triphosphate reductase (formate): CELL2_02830.
  Cytosine <=> Cytidine. Cytidine + Orthophosphate <=> Cytosine + alpha-D-Ribose 1-phosphate (R02296, EC 2.4.2.2). Catalysed by pyrimidine-nucleoside phosphorylase: CELL2_05990.
  Cytidine => CMP. ATP + Cytidine <=> ADP + CMP (R00513, EC 2.7.1.48). Catalysed by uridine kinase: CELL2_00930.
  CMP => Cytidine. CMP + H2O <=> Cytidine + Orthophosphate (R00511, EC 3.1.3.5). Catalysed by 5'/3'-nucleotidase: CELL2_05945; 5'-nucleotidase / UDP-sugar diphosphatase: ushA.
  Cytidine => CMP. UTP + Cytidine <=> UDP + CMP (R00516). Catalysed by uridine kinase: CELL2_00930.
  CMP <=> CDP. ATP + CMP <=> ADP + CDP (R00512, EC 2.7.4.25). Catalysed by CMP/dCMP kinase: cmk (CELL2_07025).
  CDP => dCDP. dCDP + Thioredoxin disulfide + H2O <=> Thioredoxin + CDP (R02024, EC 1.17.4.1). Catalysed by ribonucleoside-diphosphate reductase alpha chain: CELL2_04175.
  dCMP => dUMP. dCMP + H2O <=> dUMP + Ammonia (R01663, EC 3.5.4.12). Catalysed by dCMP deaminase: CELL2_02725.
  dCMP => Deoxycytidine. dCMP + H2O <=> Deoxycytidine + Orthophosphate (R01664, EC 3.1.3.5). Catalysed by 5'/3'-nucleotidase: CELL2_05945; 5'-nucleotidase / UDP-sugar diphosphatase: ushA.
  dCMP <=> dCDP. ATP + dCMP <=> ADP + dCDP (R01665, EC 2.7.4.25). Catalysed by CMP/dCMP kinase: cmk.
  Deoxycytidine => Deoxyuridine. Deoxycytidine + H2O <=> Deoxyuridine + Ammonia (R02485, EC 3.5.4.5). Catalysed by cytidine deaminase: CELL2_00435.
  Cytidine => CMP. GTP + Cytidine <=> GDP + CMP (R00517, EC 2.7.1.48). Catalysed by uridine kinase: CELL2_00930.
  Cytidine => CMP. dATP + Cytidine <=> dADP + CMP (R01548). Catalysed by uridine kinase: CELL2_00930.
  Cytidine => Uridine. Cytidine + H2O <=> Uridine + Ammonia (R01878, EC 3.5.4.5). Catalysed by cytidine deaminase: CELL2_00435.
  Cytidine => CMP. dGTP + Cytidine <=> dGDP + CMP (R02091). Catalysed by uridine kinase: CELL2_00930.
  Cytidine => CMP. dCTP + Cytidine <=> dCDP + CMP (R02371). Catalysed by uridine kinase: CELL2_00930.
  Cytidine => CMP. dUTP + Cytidine <=> dUDP + CMP (R02372). Catalysed by uridine kinase: CELL2_00930.
  CTP => dCTP. CTP + Formate <=> dCTP + CO2 + H2O (R11636, EC 1.1.98.6). Catalysed by ribonucleoside-triphosphate reductase (formate): CELL2_02830.
  3'-UMP => Uridine. 3'-UMP + H2O <=> Uridine + Orthophosphate (R01877, EC 3.1.3.6). Catalysed by 5'/3'-nucleotidase: CELL2_05945.
  3'-CMP => Cytidine. 3'-CMP + H2O <=> Cytidine + Orthophosphate (R02370, EC 3.1.3.6). Catalysed by 5'/3'-nucleotidase: CELL2_05945.

Modules complete in this genome:
  De novo pyrimidine biosynthesis, glutamine (+ PRPP) => UMP (M00051)
